One subsystem of AGORA2 Enterococcus faecium HM1072, a genome-scale metabolic model of Enterococcus faecium HM1072, version 2.01: 26 reactions and 26 genes.

reaction | equation | compartment | EC | gene rule | PMID
Deoxyribokinase | ATP + 2-deoxy-D-ribose -> 2-deoxy-D-ribose 5-phosphate(2-) + ADP + proton | cytosol | 2.7.1.15 | SSM_RS05495 | -
2-Deoxy-D-ribose-5-phosphate acetaldehyde-lyase | 2-deoxy-D-ribose 5-phosphate(2-) <-> Acetaldehyde + Glyceraldehyde 3-phosphate | cytosol | 4.1.2.4 | SSM_RS04235 | -
2-dehydro-3-deoxy-D-gluconate-6-phosphate | 2-Dehydro-3-deoxy-D-gluconate 6-phosphate <-> Glyceraldehyde 3-phosphate + Pyruvate | cytosol | 4.1.2.14 | 1157487.3.235_1.peg or 1157487.3.280_1.peg | -
Transaldolase | Glyceraldehyde 3-phosphate + Sedoheptulose 7-phosphate <-> D-Erythrose 4-phosphate + D-Fructose 6-phosphate | cytosol | 2.2.1.2 | 1157487.3.2161_41.peg | -
Sedoheptulose 1,7-bisphosphate D-glyceraldehyde-3-phosphate-lyase | Sedoheptulose 1,7-bisphosphate <-> Dihydroxyacetone phosphate + D-Erythrose 4-phosphate | cytosol | 4.1.2.13 | SSM_RS10090 or SSM_RS05920 | -
Transketolase | D-Erythrose 4-phosphate + D-xylulose 5-phosphate(2-) <-> D-Fructose 6-phosphate + Glyceraldehyde 3-phosphate | cytosol | 2.2.1.1 | 1157487.3.1967_42.peg | -
Transketolase | alpha-D-Ribose 5-phosphate + D-xylulose 5-phosphate(2-) <-> Glyceraldehyde 3-phosphate + Sedoheptulose 7-phosphate | cytosol | 2.2.1.1 | 1157487.3.1967_42.peg | -
ATPSedoheptulose 7-phosphate 1-phosphotransferase | ATP + Sedoheptulose 7-phosphate -> ADP + proton + Sedoheptulose 1,7-bisphosphate | cytosol | 2.7.1.11 | SSM_RS11105 | -
2-Deoxy-D-Ribose 1-Phosphate 1, 5-Phosphomutase Ec:5.4.2.7 | 2-Deoxy-D-ribose 1-phosphate <-> 2-deoxy-D-ribose 5-phosphate(2-) | cytosol | 5.4.2.7 | SSM_RS04265 | -
beta-D-Glucose-6-phosphateNADP+ 1-oxoreductase | beta-D-glucose 6-phosphate + Nicotinamide adenine dinucleotide phosphate <-> 6-phospho-D-glucono-1,5-lactone + proton + Nicotinamide adenine dinucleotide phosphate - reduced | cytosol | 1.1.1.49 | 1157487.3.1043_46.peg | -
6-Phosphogluconolactonase | 6-phospho-D-glucono-1,5-lactone + Water -> 6-Phospho-D-gluconate + proton | cytosol | 3.1.1.31 | 1157487.3.513_32.peg | -
Phosphogluconate Dehydrogenase | 6-Phospho-D-gluconate + Nicotinamide adenine dinucleotide phosphate -> Carbon dioxide + Nicotinamide adenine dinucleotide phosphate - reduced + D-ribulose 5-phosphate(2-) | cytosol | 1.1.1.351, 1.1.1.44 | 1157487.3.1166_18.peg or 1157487.3.2149_18.peg | -
Ribulose 5-Phosphate 3-Epimerase | D-ribulose 5-phosphate(2-) <-> D-xylulose 5-phosphate(2-) | cytosol | 5.1.3.1 | SSM_RS08940 | -
D-Xylulose 5-phosphate D-glyceraldehyde-3-phosphate-lyase | hydrogenphosphate + D-xylulose 5-phosphate(2-) -> Acetyl phosphate + Glyceraldehyde 3-phosphate + Water | cytosol | 4.1.2.22 | SSM_RS16825 | -
Ribose-5-Phosphate Isomerase | alpha-D-Ribose 5-phosphate <-> D-ribulose 5-phosphate(2-) | cytosol | 5.3.1.6 | 1157487.3.67_39.peg | -
glucose 6-phosphate dehydrogenase | D-Glucose 6-phosphate + Nicotinamide adenine dinucleotide phosphate -> 6-phospho-D-glucono-1,5-lactone + proton + Nicotinamide adenine dinucleotide phosphate - reduced | cytosol | - | 1157487.3.1043_46.peg | -
Gluconate dehydratase | D-gluconate -> 2-Dehydro-3-deoxy-D-gluconate + Water | cytosol | 4.2.1.39 | SSM_RS05320 | -
gluconokinase | ATP + D-gluconate -> 6-Phospho-D-gluconate + ADP + proton | cytosol | 2.7.1.12 | SSM_RS08335 | -
beta-D-Glucose:NAD+ 1-oxoreductase | beta D-glucose + Nicotinamide adenine dinucleotide <-> Gluconolactone + proton + Nicotinamide adenine dinucleotide - reduced | cytosol | 1.1.1.47 | 1157487.3.2130_16.peg or 1157487.3.2371_16.peg | -
beta-D-Glucose:NADP+ 1-oxoreductase | beta D-glucose + Nicotinamide adenine dinucleotide phosphate <-> Gluconolactone + proton + Nicotinamide adenine dinucleotide phosphate - reduced | cytosol | 1.1.1.47 | 1157487.3.2130_16.peg or 1157487.3.2371_16.peg | -
Phosphopentomutase | alpha-D-Ribose 1-phosphate <-> alpha-D-Ribose 5-phosphate | cytosol | 5.4.2.-, 5.4.2.2, 5.4.2.7 | SSM_RS04265 | -
Phosphoribosylpyrophosphate Synthetase | ATP + alpha-D-Ribose 5-phosphate <-> AMP + proton + 5-Phospho-alpha-D-ribose 1-diphosphate | cytosol | 2.7.6.1 | SSM_RS08860 or SSM_RS13010 | -
Ribokinase | ATP + D-ribose -> ADP + proton + alpha-D-Ribose 5-phosphate | cytosol | 2.7.1.15 | SSM_RS05495 | -
D-Ribulokinase | ATP + D-ribulose -> ADP + proton + D-ribulose 5-phosphate(2-) | cytosol | 2.7.1.47 | SSM_RS07265 | -
L-ribulokinase (L-ribulose) | ATP + L-Ribulose -> ADP + proton + L-Ribulose 5-phosphate | cytosol | 2.7.1.16 | SSM_RS07265 | -
Xylulokinase | ATP + D-xylulose -> ADP + proton + D-xylulose 5-phosphate(2-) | cytosol | 2.7.1.17 | SSM_RS08455 or SSM_RS08605 | -

Subsystem: Pentose phosphate pathway